AGORA2 Enterococcus faecium UAA1023: Plant polysaccharide degradation
Organism: Enterococcus faecium UAA1023
7 reactions and 3 genes.

1. arabinotriose arabinosidase (ARABASE3e), EC 3.2.1.55
   Arabinotriose + 2 H2O => 3 L-arabinose  (extracellular space)
   Genes: U9U_RS05780 or U9U_RS05755
   MetaNetX MNXR80461

2. a-galactosidase (melibiose) (GALS3), EC 3.2.1.22
   H2O + Melibiose => D-Galactose + D-glucose  (cytosol)
   Genes: U9U_RS15285
   MetaNetX MNXR93706

3. a-galactosidase (stachyose) (STYSGH), EC 3.2.1.22
   H2O + Stachyose <=> D-Galactose + Raffinose  (cytosol)
   Genes: U9U_RS15285
   MetaNetX MNXR35877

4. Raffinose galactohydrolase (RAFGH), EC 3.2.1.22
   H2O + Raffinose => D-Galactose + Sucrose  (cytosol)
   Genes: U9U_RS15285
   MetaNetX MNXR32322

5. Beta-2-1 fructan degradation, extracellular (KESTOASEe), EC 3.2.1.65
   2 H2O + Kestose (2 fru, 1 glc inulin-type fructo-oligosaccharide) => 2 D-Fructose + D-glucose  (extracellular space)

6. Beta-2-1 fructan degradation, extracellular (KESTOPTASEe), EC 3.2.1.65
   4 H2O + Kestopentaose (4 fru, 1 glc inulin-type fructo-oligosaccharide) => 4 D-Fructose + D-glucose  (extracellular space)

7. Beta-2-1 fructan degradation, extracellular (KESTOTTRASEe), EC 3.2.1.65
   3 H2O + Kestotetraose (3 fru, 1 glc inulin-type fructo-oligosaccharide) => 3 D-Fructose + D-glucose  (extracellular space)

Genes: U9U_RS05780, U9U_RS05755, U9U_RS15285